Riboflavin metabolism in Filifactor alocis (strain ATCC 35896 / D40 B5)
Subsystem of Path2Models BMID000000140685, a genome-scale metabolic model of Filifactor alocis (strain ATCC 35896 / D40 B5). It holds 10 reactions and 10 genes.
The model assigns no subsystems; reactions are grouped by the KEGG pathway of their KEGG reaction, so a group may be only a fragment of its pathway. Arrows are two-way because the pipeline did not curate directions.

reaction | equation | compartment | EC | gene rule | PMID
MNXR55426_i: ATP:FMN adenylyltransferase | H(+) + ATP + flavin mononucleotide <=> diphosphate(3-) + FAD | intracellular | 2.7.7.2 | HMPREF0389_RS01505 [HMPREF0389_00332] or MetaCyc_GHHW_299_MONOMER | -
MNXR2835_i: GTP 7,8-8,9-dihydrolase (diphosphate-forming) | 3 H2O + GTP <=> 2 H(+) + diphosphate(3-) + formate + 2,5-diamino-4-hydroxy-6-(5-phosphonatoribosylamino)pyrimidine(3-) | intracellular | 3.5.4.25 | HMPREF0389_RS06710 [HMPREF0389_00881] or MetaCyc_GHHW_1330_MONOMER | -
MNXR1583_i: 2,5-Diamino-6-hydroxy-4-(5-phosphoribosylamino)-pyrimidine 2-aminohydrolase | H(+) + H2O + 2,5-diamino-4-hydroxy-6-(5-phosphonatoribosylamino)pyrimidine(3-) <=> NH4(+) + 5-amino-6-(5-phospho-D-ribosylamino)uracil | intracellular | 3.5.4.26 | ribD [HMPREF0389_00879] or MetaCyc_GHHW_1328_MONOMER | -
MNXR745_i: 5-amino-6-(5-phosphoribitylamino)uracil:NADP+ 1'-oxidoreductase | H(+) + 5-amino-6-(5-phospho-D-ribosylamino)uracil + NADPH <=> 5-amino-6-(5-phospho-D-ribitylamino)uracil + NADP(+) | intracellular | 1.1.1.193 | ribD [HMPREF0389_00879] or MetaCyc_GHHW_1328_MONOMER | -
MNXR4352_i: R07280 | 5-amino-6-(D-ribitylamino)uracil + phosphate <=> 5-amino-6-(5-phospho-D-ribitylamino)uracil + H2O | intracellular | 3.1.3.- | - | -
MNXR55201_i: D-ribulose 5-phosphate formate-lyase (L-3,4-dihydroxybutan-2-one 4-phosphate-forming) | H(+) + 1-deoxy-L-glycero-tetrulose 4-phosphate + formate <=> D-ribulose 5-phosphate(2-) | intracellular | 4.1.99.12 | HMPREF0389_RS06710 [HMPREF0389_00881] or MetaCyc_GHHW_1330_MONOMER | -
MNXR55877_i: ATP:riboflavin 5'-phosphotransferase | H(+) + flavin mononucleotide + ADP <=> riboflavin + ATP | intracellular | 2.7.1.26 | HMPREF0389_RS01505 [HMPREF0389_00332] or MetaCyc_GHHW_299_MONOMER | -
MNXR4584_i: 6,7-Dimethyl-8-(1-D-ribityl)lumazine:6,7-dimethyl-8-(1-D-ribityl)lumazine 2,3-butanediyltransferase | H(+) + riboflavin + 5-amino-6-(D-ribitylamino)uracil <=> H(+) + 2 6,7-dimethyl-8-(1-D-ribityl)lumazine | intracellular | 2.5.1.9 | ribE [HMPREF0389_00880] or MetaCyc_GHHW_1329_MONOMER | -
MNXR55878_i: 5-amino-6-(D-ribitylamino)uracil butanedionetransferase | H(+) + 6,7-dimethyl-8-(1-D-ribityl)lumazine + 2 H2O + phosphate <=> H(+) + 1-deoxy-L-glycero-tetrulose 4-phosphate + 5-amino-6-(D-ribitylamino)uracil | intracellular | 2.5.1.78, 2.5.1.9 | ribH [HMPREF0389_00882] or MetaCyc_GHHW_1331_MONOMER | -
MNXR57281_i: CTP:riboflavin 5'-phosphotransferase | H(+) + CDP + flavin mononucleotide <=> riboflavin + CTP(3-) | intracellular | 2.7.1.161 | HMPREF0389_RS01505 [HMPREF0389_00332] | -